# Cardiolipin Biosynthesis CL(a-13:0/i-13:0/16:0/18:2(9Z,11Z)) (PW385983)

Organism: Homo sapiens
Category: Metabolic

## Summary
Cardiolipin (CL) is an important component of the inner mitochondrial membrane where it constitutes about 20% of the total lipid composition. It is essential for the optimal function of numerous enzymes that are involved in mitochondrial energy metabolism (Wikipedia). Cardiolipin biosynthesis occurs mainly in the mitochondria, but there also exists an alternative synthesis route for CDP-diacylglycerol that takes place in the endoplasmic reticulum. This second route may supplement this pathway. All membrane-localized enzymes are coloured dark green in the image. First, dihydroxyacetone phosphate (or glycerone phosphate) from glycolysis is used by the cytosolic enzyme glycerol-3-phosphate dehydrogenase [NAD(+)] to synthesize sn-glycerol 3-phosphate. Second, the mitochondrial outer membrane enzyme glycerol-3-phosphate acyltransferase esterifies an acyl-group to the sn-1 position of sn-glycerol 3-phosphate to form 1-acyl-sn-glycerol 3-phosphate (lysophosphatidic acid or LPA). Third, the enzyme 1-acyl-sn-glycerol-3-phosphate acyltransferase converts LPA into phosphatidic acid (PA or 1,2-diacyl-sn-glycerol 3-phosphate) by esterifying an acyl-group to the sn-2 position of the glycerol backbone. PA is then transferred to the inner mitochondrial membrane to continue cardiolipin synthesis. Fourth, magnesium-dependent phosphatidate cytidylyltransferase catalyzes the conversion of PA into CDP-diacylglycerol. Fifth, CDP-diacylglycerol--glycerol-3-phosphate 3-phosphatidyltransferase synthesizes phosphatidylglycerophosphate (PGP). Sixth, phosphatidylglycerophosphatase and protein-tyrosine phosphatase dephosphorylates PGP to form phosphatidylglycerol (PG). Last, cardiolipin synthase catalyzes the synthesis of cardiolipin by transferring a phosphatidyl group from a second CDP-diacylglycerol to PG. It requires a divalent metal cation cofactor.

## Reactions among these elements
1. Dihydroxyacetone phosphate + NADH => Glycerol 3-phosphate + NAD; catalysed by Glycerol-3-phosphate dehydrogenase [NAD(+)], cytoplasmic (GPD1)
2. Anteisotridecanoyl-CoA + Glycerol 3-phosphate => Coenzyme A + LysoPA(a-13:0/0:0); catalysed by Glycerol-3-phosphate acyltransferase (GPAM)
3. LysoPA(a-13:0/0:0) + Isotridecanoyl-CoA => PA(a-13:0/i-13:0) + Coenzyme A; catalysed by 1-Acyl-sn-glycerol-3-phosphate acyltransferase epsilon (AGPAT5)
4. Cytidine triphosphate + PA(a-13:0/i-13:0) => Pyrophosphate + CDP-DG(a-13:0/i-13:0); catalysed by Phosphatidate cytidylyltransferase 2 (CDS2)
5. CDP-DG(a-13:0/i-13:0) + Glycerol 3-phosphate => PGP(a-13:0/i-13:0) + Cytidine monophosphate; catalysed by CDP-diacylglycerol--glycerol-3-phosphate 3-phosphatidyltransferase, mitochondrial (PGS1)

## Proteins
Glycerol-3-phosphate dehydrogenase [NAD(+)], cytoplasmic (GPD1, P21695); 1-Acyl-sn-glycerol-3-phosphate acyltransferase epsilon (AGPAT5, Q9NUQ2); Phosphatidate cytidylyltransferase 2 (CDS2, O95674); CDP-diacylglycerol--glycerol-3-phosphate 3-phosphatidyltransferase, mitochondrial (PGS1, Q32NB8); Phosphatidylglycerophosphatase and protein-tyrosine phosphatase 1 (PTPMT1, Q8WUK0); Cardiolipin synthase (CRLS1, Q9UJA2); Glycerol-3-phosphate acyltransferase

## Genes in the diagram
GPAM

## Metabolites
Anteisotridecanoyl-CoA; CDP-DG(a-13:0/i-13:0); Coenzyme A; Cytidine monophosphate; Cytidine triphosphate; Dihydroxyacetone phosphate; Glycerol 3-phosphate; Hydrogen Ion; Isotridecanoyl-CoA; LysoPA(a-13:0/0:0); NAD; NADH; PA(a-13:0/i-13:0); PG(16:0/16:0); PGP(a-13:0/i-13:0); Phosphate; Pyrophosphate; Water

## References
PMID 16678169, PMID 21173190, PMID 22409430, PMID 16460752